AGORA2 Streptococcus agalactiae 2603V R: Nucleotide sugar metabolism
Organism: Streptococcus agalactiae 2603V R
4 reactions and 8 genes.

1. CDP-3,6-dideoxy-D-glucose 2-epimerase (DDOGE)
   CDP-3,6-dideoxy-D-glucose ⇌ CDP-3,6-dideoxy-D-mannose  (cytosol)
   Genes: SAG1160

2. Glucose-1-Phosphate Thymidylyltransferase (G1PTT), EC 2.7.7.24
   dTTP + D-Glucose 1-phosphate + proton → dTDP-glucose(2-) + Diphosphate  (cytosol)
   Genes: SAG1200 or NP_688209.1

3. DTDPglucose 4, 6-Dehydratase (TDPGDH), EC 4.2.1.46
   dTDP-glucose(2-) → dTDP-4-dehydro-6-deoxy-alpha-D-glucose(2-) + Water  (cytosol)
   Genes: SAG1416 or NP_688207.1 or SAG1198

4. ATP:D-ribose-5-phosphate 1-phosphotransferase (R5PPT)
   ATP + alpha-D-Ribose 5-phosphate ⇌ ADP + proton + D-Ribose 1,5-bisphosphate  (cytosol)
   Genes: SAG1078 or NP_688087.1